Membrane Lipid Metabolism in Clostridium saccharobutylicum
Subsystem of Clostridium saccharobutylicum (jmcamza/biotech-strains-gems), a genome-scale metabolic model of Clostridium saccharobutylicum. It holds 49 reactions and 19 genes.
The model file names no subsystems; reactions are grouped by the subsystem or pathway that their identifiers have in BiGG, VMH, KEGG or MetaCyc, so a group may be only a fragment of its pathway.

reaction | equation | compartment | EC | gene rule | PMID
ACOAD1f: Acyl-CoA dehydrogenase (butanoyl-CoA) | Butanoyl-CoA + FAD <-> Crotonoyl-CoA + FADH2 | cytosol | 1.3.99.3 | WP_022745781.1 or WP_022746388.1 | -
ECOAH1: 3-hydroxyacyl-CoA dehydratase (3-hydroxybutanoyl-CoA) | (S)-3-Hydroxybutanoyl-CoA <-> Crotonoyl-CoA + H2O | cytosol | 4.2.1.55 | WP_022743695.1 or WP_022749743.1 | -
ACOAD2f: Acyl-CoA dehydrogenase (hexanoyl-CoA) | FAD + Hexanoyl-CoA (n-C6:0CoA) <-> FADH2 + Trans-Hex-2-enoyl-CoA | cytosol | 1.3.99.3 | WP_022745781.1 or WP_022746388.1 | -
ECOAH2: 3-hydroxyacyl-CoA dehydratase (3-hydroxyhexanoyl-CoA) | (S)-3-Hydroxyhexanoyl-CoA <-> H2O + Trans-Hex-2-enoyl-CoA | cytosol | 4.2.1.74 | WP_022743695.1 or WP_022749743.1 | -
ACOAD3f: Acyl-CoA dehydrogenase (octanoyl-CoA) | FAD + Octanoyl-CoA (n-C8:0CoA) <-> FADH2 + Trans-Oct-2-enoyl-CoA | cytosol | 1.3.99.3 | WP_022745781.1 | -
ECOAH3: 3-hydroxyacyl-CoA dehydratase (3-hydroxyoctanoyl-CoA) | (S)-3-Hydroxyoctanoyl-CoA <-> H2O + Trans-Oct-2-enoyl-CoA | cytosol | 4.2.1.74 | WP_022743695.1 or WP_022749743.1 | -
ACOAD5f: Acyl-CoA dehydrogenase (dodecanoyl-CoA) | Dodecanoyl-CoA (n-C12:0CoA) + FAD -> Trans-Dodec-2-enoyl-CoA + FADH2 | cytosol | 1.3.99.3 | WP_022745781.1 | -
ECOAH5: 3-hydroxyacyl-CoA dehydratase (3-hydroxydodecanoyl-CoA) | (S)-3-Hydroxydodecanoyl-CoA <-> Trans-Dodec-2-enoyl-CoA + H2O | cytosol | 4.2.1.74 | WP_022743695.1 or WP_022749743.1 | -
ACOAD6f: Acyl-CoA dehydrogenase (tetradecanoyl-CoA) | FAD + Tetradecanoyl-CoA (n-C14:0CoA) <-> FADH2 + Trans-Tetradec-2-enoyl-CoA | cytosol | 1.3.99.3 | WP_022745781.1 | -
CTECOAI6: 3-cis-2-trans-enoyl-CoA isomerase | Tetradecenoyl-CoA (n-C14:1CoA) <-> Trans-Tetradec-2-enoyl-CoA | cytosol | 5.3.3.8 | WP_022746452.1 or WP_022746545.1 or WP_022749743.1 | -
ECOAH6: 3-hydroxyacyl-CoA dehydratase (3-hydroxytetradecanoyl-CoA) | (S)-3-Hydroxytetradecanoyl-CoA <-> H2O + Trans-Tetradec-2-enoyl-CoA | cytosol | 4.2.1.74 | WP_022743695.1 or WP_022749743.1 | -
ACOAD8f: Acyl-CoA dehydrogenase (octadecanoyl-CoA) | FAD + Stearoyl-CoA (n-C18:0CoA) <-> FADH2 + Trans-Octadec-2-enoyl-CoA | cytosol | - | WP_022745781.1 | -
CTECOAI8: 3-cis-2-trans-enoyl-CoA isomerase | Octadecenoyl-CoA (n-C18:1CoA) <-> Trans-Octadec-2-enoyl-CoA | cytosol | 5.3.3.8 | WP_022746452.1 or WP_022746545.1 or WP_022749743.1 | -
ECOAH8: 3-hydroxyacyl-CoA dehydratase (3-hydroxyoctadecanoyl-CoA) | (S)-3-Hydroxyoctadecanoyl-CoA <-> H2O + Trans-Octadec-2-enoyl-CoA | cytosol | 4.2.1.134 | WP_022749743.1 | -
CTECOAI7: 3-cis-2-trans-enoyl-CoA isomerase | Hexadecenoyl-CoA (n-C16:1CoA) <-> Trans-Hexadec-2-enoyl-CoA | cytosol | 5.3.3.8 | WP_022746452.1 or WP_022746545.1 or WP_022749743.1 | -
ACOAD7f: Acyl-CoA dehydrogenase (hexadecanoyl-CoA) | FAD + Palmitoyl-CoA (n-C16:0CoA) <-> FADH2 + Trans-Hexadec-2-enoyl-CoA | cytosol | 1.3.99.3 | WP_022745781.1 | -
ECOAH7: 3-hydroxyacyl-CoA dehydratase (3-hydroxyhexadecanoyl-CoA) | (S)-3-Hydroxyhexadecanoyl-CoA <-> H2O + Trans-Hexadec-2-enoyl-CoA | cytosol | 4.2.1.74 | WP_022743695.1 or WP_022749743.1 | -
ACACT1r: Acetyl-CoA C-acetyltransferase | 2 Acetyl-CoA <-> Acetoacetyl-CoA + CoA | cytosol | 2.3.1.9 | WP_022743819.1 or WP_022746928.1 | -
HACD1: 3-hydroxyacyl-CoA dehydrogenase (acetoacetyl-CoA) | Acetoacetyl-CoA + H+ + NADH <-> (S)-3-Hydroxybutanoyl-CoA + NAD+ | cytosol | 1.1.1.35 | WP_022743699.1 | -
HACD1i: 3-hydroxyacyl-CoA dehydrogenase (acetoacetyl-CoA) | (S)-3-Hydroxybutanoyl-CoA + NAD+ -> Acetoacetyl-CoA + H+ + NADH | cytosol | 1.1.1.35 | WP_022746452.1 or WP_022746545.1 | -
ACACT2r: Acetyl-CoA C-acyltransferase (butanoyl-CoA) (r) | Acetyl-CoA + Butanoyl-CoA <-> 3-Oxohexanoyl-CoA + CoA | cytosol | 2.3.1.9 | WP_022743819.1 or WP_022746928.1 | -
HACD2: 3-hydroxyacyl-CoA dehydrogenase (3-oxohexanoyl-CoA) | 3-Oxohexanoyl-CoA + H+ + NADH <-> (S)-3-Hydroxyhexanoyl-CoA + NAD+ | cytosol | 1.1.1.35 | WP_022743699.1 | -
HACD2i: 3-hydroxyacyl-CoA dehydrogenase (3-oxohexanoyl-CoA) | (S)-3-Hydroxyhexanoyl-CoA + NAD+ -> 3-Oxohexanoyl-CoA + H+ + NADH | cytosol | 1.1.1.35 | WP_022746452.1 or WP_022746545.1 | -
ACACT3r: Acetyl-CoA C-acyltransferase (hexanoyl-CoA) (r) | Acetyl-CoA + Hexanoyl-CoA (n-C6:0CoA) <-> 3-Oxooctanoyl-CoA + CoA | cytosol | 2.3.1.9 | WP_022746928.1 | -
HACD3: 3-hydroxyacyl-CoA dehydrogenase (3-oxooctanoyl-CoA) | 3-Oxooctanoyl-CoA + H+ + NADH <-> (S)-3-Hydroxyoctanoyl-CoA + NAD+ | cytosol | 1.1.1.35 | WP_022743699.1 | -
HACD3i: 3-hydroxyacyl-CoA dehydrogenase (3-oxooctanoyl-CoA) | (S)-3-Hydroxyoctanoyl-CoA + NAD+ -> 3-Oxooctanoyl-CoA + H+ + NADH | cytosol | 1.1.1.35 | WP_022746452.1 or WP_022746545.1 | -
ACACT4r: Acetyl-CoA C-acyltransferase (octanoyl-CoA) (r) | Acetyl-CoA + Octanoyl-CoA (n-C8:0CoA) <-> 3-Oxodecanoyl-CoA + CoA | cytosol | 2.3.1.9 | WP_022746928.1 | -
HACD4: 3-hydroxyacyl-CoA dehydrogenase (3-oxodecanoyl-CoA) | 3-Oxodecanoyl-CoA + H+ + NADH <-> (S)-3-Hydroxydecanoyl-CoA + NAD+ | cytosol | 1.1.1.35 | WP_022743699.1 | -
ECOAH4: 3-hydroxyacyl-CoA dehydratase (3-hydroxydecanoyl-CoA) | (S)-3-Hydroxydecanoyl-CoA <-> Trans-Dec-2-enoyl-CoA + H2O | cytosol | 4.2.1.74 | WP_022743695.1 or WP_022749743.1 | -
ACOAD4f: Acyl-CoA dehydrogenase (decanoyl-CoA) | Decanoyl-CoA (n-C10:0CoA) + FAD <-> Trans-Dec-2-enoyl-CoA + FADH2 | cytosol | 1.3.99.3 | WP_022745781.1 | -
HACD4i: 3-hydroxyacyl-CoA dehydrogenase (3-oxodecanoyl-CoA) | (S)-3-Hydroxydecanoyl-CoA + NAD+ -> 3-Oxodecanoyl-CoA + H+ + NADH | cytosol | 1.1.1.35 | WP_022746452.1 or WP_022746545.1 | -
ACACT5r: Acetyl-CoA C-acyltransferase (decanoyl-CoA) (r) | 3-Oxododecanoyl-CoA + CoA -> Acetyl-CoA + Decanoyl-CoA (n-C10:0CoA) | cytosol | 2.3.1.9 | WP_022746928.1 | -
ACACT6r: Acetyl-CoA C-acyltransferase (dodecanoyl-CoA) (r) | Acetyl-CoA + Dodecanoyl-CoA (n-C12:0CoA) <-> 3-Oxotetradecanoyl-CoA + CoA | cytosol | 2.3.1.9 | WP_022746928.1 | -
HACD6: 3-hydroxyacyl-CoA dehydrogenase (3-oxotetradecanoyl-CoA) | 3-Oxotetradecanoyl-CoA + H+ + NADH <-> (S)-3-Hydroxytetradecanoyl-CoA + NAD+ | cytosol | 1.1.1.35 | WP_022743699.1 | -
HACD6i: 3-hydroxyacyl-CoA dehydrogenase (3-oxotetradecanoyl-CoA) | (S)-3-Hydroxytetradecanoyl-CoA + NAD+ -> 3-Oxotetradecanoyl-CoA + H+ + NADH | cytosol | 1.1.1.35 | WP_022746452.1 or WP_022746545.1 | -
ACACT7r: Acetyl-CoA C-acyltransferase (tetradecanoyl-CoA) (r) | Acetyl-CoA + Tetradecanoyl-CoA (n-C14:0CoA) <-> 3-Oxohexadecanoyl-CoA + CoA | cytosol | 2.3.1.9 | WP_022746928.1 | -
HACD7: 3-hydroxyacyl-CoA dehydrogenase (3-oxohexadecanoyl-CoA) | 3-Oxohexadecanoyl-CoA + H+ + NADH <-> (S)-3-Hydroxyhexadecanoyl-CoA + NAD+ | cytosol | 1.1.1.35 | WP_022743699.1 | -
HACD7i: 3-hydroxyacyl-CoA dehydrogenase (3-oxohexadecanoyl-CoA) | (S)-3-Hydroxyhexadecanoyl-CoA + NAD+ -> 3-Oxohexadecanoyl-CoA + H+ + NADH | cytosol | 1.1.1.35 | WP_022746452.1 or WP_022746545.1 | -
ACACT8r: Acetyl-CoA acyltransferase (hexadecanoyl-CoA), (r) | 3-Oxooctadecanoyl-CoA + CoA <-> Acetyl-CoA + Palmitoyl-CoA (n-C16:0CoA) | cytosol | - | - | -
ACCOAC: Acetyl-CoA carboxylase | Acetyl-CoA + ATP + Bicarbonate -> ADP + H+ + Malonyl-CoA + Phosphate | cytosol | 6.4.1.2 | WP_022744599.1 and WP_022744601.1 and WP_022744602.1 and WP_022744603.1 | -
MCOATA: Malonyl-CoA-ACP transacylase | Acyl carrier protein + Malonyl-CoA <-> CoA + Malonyl-[acyl-carrier protein] | cytosol | 2.3.1.86 | WP_022744596.1 and WP_022744674.1 | -
KAS14: Beta-ketoacyl-ACP synthase | Acetyl-ACP + H+ + Malonyl-[acyl-carrier protein] -> Acyl carrier protein + Acetoacetyl-ACP + CO2 | cytosol | 2.3.1.86 | WP_022744598.1 or WP_022746681.1 or WP_022747520.1 | -
ACOATA: Acetyl-CoA ACP transacylase | Acyl carrier protein + Acetyl-CoA <-> Acetyl-ACP + CoA | cytosol | 2.3.1.86 | WP_022746681.1 or WP_022747520.1 or (WP_022744593.1 and WP_022744674.1) | -
KAS15: Beta-ketoacyl-ACP synthase (2) | Acetyl-CoA + H+ + Malonyl-[acyl-carrier protein] -> Acetoacetyl-ACP + CO2 + CoA | cytosol | 2.3.1.180 | WP_022744593.1 or WP_022746681.1 or WP_022747520.1 | -
MACPD: Malonyl-ACP decarboxylase | H+ + Malonyl-[acyl-carrier protein] -> Acetyl-ACP + CO2 | cytosol | 4.1.1.87 | WP_022746681.1 or WP_022747520.1 | -
HACD5: 3-hydroxyacyl-CoA dehydrogenase (3-oxododecanoyl-CoA) | 3-Oxododecanoyl-CoA + H+ + NADH <-> (S)-3-Hydroxydodecanoyl-CoA + NAD+ | cytosol | 1.1.1.35 | WP_022743699.1 | -
HACD5i: 3-hydroxyacyl-CoA dehydrogenase (3-oxododecanoyl-CoA) | (S)-3-Hydroxydodecanoyl-CoA + NAD+ -> 3-Oxododecanoyl-CoA + H+ + NADH | cytosol | 1.1.1.35 | WP_022746452.1 or WP_022746545.1 | -
HACD8: 3-hydroxyacyl-CoA dehydrogenase (3-oxooctadecanoyl-CoA), peroxisomal | 3-Oxooctadecanoyl-CoA + H+ + NADH <-> (S)-3-Hydroxyoctadecanoyl-CoA + NAD+ | cytosol | 1.1.1.35 | WP_022743699.1 | -
HACD8i: 3-hydroxyacyl-CoA dehydrogenase (3-oxooctadecanoyl-CoA) | (S)-3-Hydroxyoctadecanoyl-CoA + NAD+ -> 3-Oxooctadecanoyl-CoA + H+ + NADH | cytosol | 1.1.1.35 | WP_022746452.1 or WP_022746545.1 | -

Genes: WP_022743819.1, WP_022746928.1, WP_022744599.1, WP_022744601.1, WP_022744602.1, WP_022744603.1, WP_022745781.1, WP_022746388.1, WP_022746681.1, WP_022747520.1, WP_022744593.1, WP_022744674.1, WP_022746452.1, WP_022746545.1, WP_022749743.1, WP_022743695.1, WP_022743699.1, WP_022744598.1, WP_022744596.1